One subsystem of SRR9205718.asm1 (Gibbons-Lab/2021_microbiome_course_data), a genome-scale metabolic model of an organism or community that the file does not name: 129 reactions and 107 genes.
The model file names no subsystems; reactions are grouped by the subsystem or pathway that their identifiers have in BiGG, VMH, KEGG or MetaCyc, so a group may be only a fragment of its pathway.

1. 4-amino-4-deoxychorismate synthase, EC 2.6.1.85
   Chorismate + L-Glutamine => 4-amino-4-deoxychorismate + L-Glutamate  (cytosol)
   Genes: k141_122_86 or k141_122_87 or k141_131_146 or (k141_122_86 and k141_122_87) or (k141_122_86 and k141_131_146)

2. 4-aminobenzoate synthase, EC 4.1.3.38
   4-amino-4-deoxychorismate => 4-Aminobenzoate + H+ + Pyruvate  (cytosol)
   Genes: k141_122_86 or k141_131_145 or k141_131_146 or k141_34_9

3. Dihydropteroate synthase, EC 2.5.1.15
   4-Aminobenzoate + 6-hydroxymethyl-dihydropterin pyrophosphate => Dihydropteroate + Diphosphate  (cytosol)
   Genes: k141_67_156

4. Dihydrofolate synthase, EC 6.3.2.12, 6.3.2.17
   ATP + Dihydropteroate + L-Glutamate => ADP + 7,8-Dihydrofolate + H+ + Phosphate  (cytosol)
   Genes: k141_86_28

5. Dihydrofolate reductase, EC 1.5.1.3
   7,8-Dihydrofolate + H+ + NADPH <=> NADP+ + 5,6,7,8-Tetrahydrofolate  (cytosol)
   Genes: k141_43_104 or k141_43_105 or k141_67_295

6. 1-deoxy-D-xylulose 5-phosphate synthase, EC 2.2.1.7
   Glyceraldehyde 3-phosphate + H+ + Pyruvate => CO2 + 1-deoxy-D-xylulose 5-phosphate  (cytosol)
   Genes: k141_40_256 or k141_41_50

7. 1-deoxy-D-xylulose reductoisomerase, EC 1.1.1.267
   1-deoxy-D-xylulose 5-phosphate + H+ + NADPH => 2-C-methyl-D-erythritol 4-phosphate + NADP+  (cytosol)
   Genes: k141_43_19

8. 2-C-methyl-D-erythritol 4-phosphate cytidylyltransferase, EC 2.7.7.60
   2-C-methyl-D-erythritol 4-phosphate + CTP + H+ => 4-(cytidine 5'-diphospho)-2-C-methyl-D-erythritol + Diphosphate  (cytosol)
   Genes: k141_40_52 or k141_40_88

9. 4-(cytidine 5'-diphospho)-2-C-methyl-D-erythritol kinase, EC 2.7.1.148
   4-(cytidine 5'-diphospho)-2-C-methyl-D-erythritol + ATP => 2-phospho-4-(cytidine 5'-diphospho)-2-C-methyl-D-erythritol + ADP + H+  (cytosol)
   Genes: k141_122_234

10. 2-C-methyl-D-erythritol 2,4-cyclodiphosphate synthase, EC 4.6.1.12
   2-phospho-4-(cytidine 5'-diphospho)-2-C-methyl-D-erythritol => 2-C-methyl-D-erythritol 2,4-cyclodiphosphate + CMP  (cytosol)
   Genes: k141_40_52

11. 2C-methyl-D-erythritol 2,4 cyclodiphosphate dehydratase
   2-C-methyl-D-erythritol 2,4-cyclodiphosphate + NADH => 1-hydroxy-2-methyl-2-(E)-butenyl 4-diphosphate + H2O + NAD+  (cytosol)
   Genes: k141_16_54

12. 1-hydroxy-2-methyl-2-(E)-butenyl 4-diphosphate reductase (dmpp), EC 1.17.1.2
   1-hydroxy-2-methyl-2-(E)-butenyl 4-diphosphate + H+ + NADH => Dimethylallyl diphosphate + H2O + NAD+  (cytosol)
   Genes: k141_87_108

13. Dimethylallyltranstransferase, EC 2.5.1.1
   Dimethylallyl diphosphate + Isopentenyl diphosphate => Geranyl diphosphate + Diphosphate  (cytosol)
   Genes: k141_157_10 or k141_43_123

14. Geranyltranstransferase, EC 2.5.1.10
   Geranyl diphosphate + Isopentenyl diphosphate => Farnesyl diphosphate + Diphosphate  (cytosol)
   Genes: k141_157_10 or k141_43_123 or k141_67_233

15. Octaprenyl pyrophosphate synthase, EC 2.5.1.90
   Farnesyl diphosphate + 5 Isopentenyl diphosphate => All-trans-Octaprenyl diphosphate + 5 Diphosphate  (cytosol)
   Genes: k141_157_10

16. 1,4-dihydroxy-2-naphthoate octaprenyltransferase, EC 2.5.1.74
   1,4-Dihydroxy-2-naphthoate + H+ + All-trans-Octaprenyl diphosphate => 2-Demethylmenaquinol 8 + CO2 + Diphosphate  (cytosol)
   Genes: k141_43_9

17. S-adenosylmethione:2-demthylmenaquinole methyltransferase (menaquinone 8), EC 2.1.1.163
   2-Demethylmenaquinol 8 + S-Adenosyl-L-methionine => S-Adenosyl-L-homocysteine + H+ + Menaquinol 8  (cytosol)
   Genes: k141_115_132

18. Undecaprenyl diphosphate synthase, EC 2.5.1.31
   Farnesyl diphosphate + 8 Isopentenyl diphosphate + H+ => 8 Diphosphate + Undecaprenyl diphosphate  (cytosol)
   Genes: k141_67_233 or (k141_157_10 and k141_67_233)

19. 1-hydroxy-2-methyl-2-(E)-butenyl 4-diphosphate reductase (ipdp), EC 1.17.1.2
   1-hydroxy-2-methyl-2-(E)-butenyl 4-diphosphate + H+ + NADH => H2O + Isopentenyl diphosphate + NAD+  (cytosol)
   Genes: k141_87_108

20. Pyridoxine 5'-phosphate synthase
   1-deoxy-D-xylulose 5-phosphate + NAD+ + O-Phospho-4-hydroxy-L-threonine => CO2 + 2 H2O + H+ + NADH + Pyridoxine 5'-phosphate + Phosphate  (cytosol)
   Genes: k141_87_71 or (k141_40_83 and k141_87_71)

21. Pyridoxine 5'-phosphate oxidase, EC 1.4.3.5
   O2 + Pyridoxine 5'-phosphate => Hydrogen peroxide + Pyridoxal 5'-phosphate  (cytosol)
   Genes: k141_174_158

22. D-alanine transaminase
   D-Alanine + Pyridoxal 5'-phosphate => Pyridoxamine 5'-phosphate + Pyruvate  (cytosol)
   Genes: k141_122_347

23. Hypothetical enyme, EC 3.1.3.74
   H2O + Pyridoxamine 5'-phosphate => Phosphate + Pyridoxamine  (cytosol)

24. Pyridoxamine kinase, EC 2.7.1.35
   ATP + Pyridoxamine => ADP + H+ + Pyridoxamine 5'-phosphate  (cytosol)
   Genes: k141_63_27

25. Pyridoxamine 5'-phosphate oxidase, EC 1.4.3.5
   H2O + O2 + Pyridoxamine 5'-phosphate => Hydrogen peroxide + Ammonium + Pyridoxal 5'-phosphate  (cytosol)
   Genes: k141_174_158

26. Alanine transaminase
   L-Alanine + Pyridoxal 5'-phosphate => Pyridoxamine 5'-phosphate + Pyruvate  (cytosol)
   Genes: k141_122_347

27. Pyridoxal 5-phosphate phosphatase, EC 3.1.3.74
   H2O + Pyridoxal 5'-phosphate => Phosphate + Pyridoxal  (cytosol)
   Genes: k141_155_69

28. Pyridoxine 5-phosphate phosphatase, EC 3.1.3.74
   H2O + Pyridoxine 5'-phosphate => Phosphate + Pyridoxine  (cytosol)
   Genes: k141_155_69

29. Pyridoxine kinase, EC 2.7.1.35
   ATP + Pyridoxine => ADP + H+ + Pyridoxine 5'-phosphate  (cytosol)
   Genes: k141_63_27

30. Thiazole phosphate synthesis
   ATP + L-Cysteine + 1-deoxy-D-xylulose 5-phosphate + L-Tyrosine => 4-Hydroxy-benzyl alcohol + 4-Methyl-5-(2-phosphoethyl)-thiazole + L-Alanine + AMP + CO2 + H2O + H+ + Diphosphate  (cytosol)
   Genes: k141_122_259 or k141_122_262 or k141_77_21 or k141_93_61 or (k141_122_259 and k141_93_61) or (k141_122_259 and k141_122_260 and k141_122_262) or (k141_122_259 and k141_122_260 and k141_122_262 and k141_122_264)

31. Thiamine-phosphate diphosphorylase, EC 2.5.1.3
   2-Methyl-4-amino-5-hydroxymethylpyrimidine diphosphate + 4-Methyl-5-(2-phosphoethyl)-thiazole + H+ => Diphosphate + Thiamin monophosphate  (cytosol)
   Genes: k141_122_263 or k141_131_119

32. Thiamine-phosphate kinase, EC 2.7.4.16
   ATP + Thiamin monophosphate => ADP + Thiamine diphosphate  (cytosol)
   Genes: k141_130_73

33. 2-oxoglutarate decarboxylase, EC 4.1.1.71
   2-Oxoglutarate + H+ + Thiamine diphosphate => CO2 + Succinate semialdehyde-thiamin diphosphate anion  (cytosol)
   Genes: k141_155_67

34. 2-succinyl-6-hydroxy-2,4-cyclohexadiene 1-carboxylate synthase
   Isochorismate + Succinate semialdehyde-thiamin diphosphate anion => 2-Succinyl-6-hydroxy-2,4-cyclohexadiene-1-carboxylate + Pyruvate + Thiamine diphosphate  (cytosol)
   Genes: k141_155_67

35. O-succinylbenzoate-CoA synthase, EC 4.2.1.113
   2-Succinyl-6-hydroxy-2,4-cyclohexadiene-1-carboxylate => H2O + O-Succinylbenzoate  (cytosol)

36. O-succinylbenzoate-CoA ligase, EC 6.2.1.26
   ATP + CoA + O-Succinylbenzoate => AMP + Diphosphate + O-Succinylbenzoyl-CoA  (cytosol)
   Genes: k141_16_421

37. 1,4-dihydroxy-2-napthoyl-CoA synthase
   H+ + O-Succinylbenzoyl-CoA => 1,4-dihydroxy-2-napthoyl-CoA + H2O  (cytosol)
   Genes: k141_155_66

38. 1,4-dihydroxy-2-napthoyl-CoA thioesterase
   1,4-dihydroxy-2-napthoyl-CoA + H2O => CoA + 1,4-Dihydroxy-2-naphthoate + H+  (cytosol)
   Genes: k141_155_69

39. Naphthoate synthase, EC 4.1.3.36
   O-Succinylbenzoyl-CoA => CoA + 1,4-Dihydroxy-2-naphthoate  (cytosol)
   Genes: k141_155_66

40. Thiamin pyrophosphatase, EC 3.6.1.-, 3.6.1.15
   H2O + Thiamine diphosphate => H+ + Phosphate + Thiamin monophosphate  (cytosol)
   Genes: k141_157_149

41. 8-amino-7-oxononanoate synthase, EC 2.3.1.47
   L-Alanine + H+ + Pimeloyl-CoA <=> 8-Amino-7-oxononanoate + CO2 + CoA  (cytosol)
   Genes: k141_131_30 or k141_41_15 or k141_41_98

42. Adenosylmethionine-8-amino-7-oxononanoate transaminase, EC 2.6.1.62
   8-Amino-7-oxononanoate + S-Adenosyl-L-methionine <=> S-Adenosyl-4-methylthio-2-oxobutanoate + 7,8-Diaminononanoate  (cytosol)
   Genes: k141_41_97

43. Dethiobiotin synthase, EC 6.3.3.3
   ATP + CO2 + 7,8-Diaminononanoate => ADP + Dethiobiotin + 3 H+ + Phosphate  (cytosol)
   Genes: k141_41_101

44. Biotin synthase (ala-L producing)
   L-Cysteine + Dethiobiotin <=> L-Alanine + Biotin + 2 H+  (cytosol)
   Genes: k141_41_97

45. Biotin synthase, EC 2.8.1.6
   Dethiobiotin + 2 Sulfur <=> Biotin + Hydrogen sulfide  (cytosol)
   Genes: k141_41_97 or k141_77_22

46. Biotin synthase, EC 2.8.1.6
   S-Adenosyl-L-methionine + Dethiobiotin + Sulfur => Biotin + 5'-Deoxyadenosine + H+ + L-Methionine  (cytosol)
   Genes: k141_41_97

47. 5'-deoxyadenosine nuclosidase
   5'-Deoxyadenosine + H2O => 5'-deoxyribose + Adenine  (cytosol)

48. DTBTST
   2 S-Adenosyl-L-methionine + Dethiobiotin + Sulfur => Biotin + 2 5'-Deoxyadenosine + 2 L-Methionine  (cytosol)
   Genes: k141_41_97

49. Glutamyl-tRNA synthetase, EC 6.1.1.17, 6.1.1.24
   ATP + L-Glutamate + TRNA (Glu) => AMP + L-Glutamyl-tRNA(Glu) + Diphosphate  (cytosol)
   Genes: k141_6_72 or k141_86_18

50. Glutamyl-tRNA reductase, EC 1.2.1.70
   L-Glutamyl-tRNA(Glu) + H+ + NADPH => L-Glutamate 1-semialdehyde + NADP+ + TRNA (Glu)  (cytosol)

51. Glutamate-1-semialdehyde aminotransferase, EC 5.4.3.8
   L-Glutamate 1-semialdehyde <=> 5-Amino-4-oxopentanoate  (cytosol)

52. Porphobilinogen synthase, EC 4.2.1.24
   2 5-Amino-4-oxopentanoate => 2 H2O + H+ + Porphobilinogen  (cytosol)

53. O-Phospho-4-hydroxy-L-threonine:2-oxoglutarate aminotransferase, EC 2.6.1.52
   L-Glutamate + 2-Oxo-3-hydroxy-4-phosphobutanoate <=> 2-Oxoglutarate + O-Phospho-4-hydroxy-L-threonine  (cytosol)
   Genes: k141_164_280

54. 2-succinyl-5-enolpyruvyl-6-hydroxy-3-cyclohexene-1-carboxylate synthase, EC 2.2.1.9
   2-Oxoglutarate + H+ + Isochorismate => 2-succinyl-5-enolpyruvyl-6-hydroxy-3-cyclohexene-1-carboxylate + CO2  (cytosol)
   Genes: k141_155_67

55. 2-succinyl-6-hydroxy-2,4-cyclohexadiene 1-carboxylate synthase, EC 4.2.99.20
   2-succinyl-5-enolpyruvyl-6-hydroxy-3-cyclohexene-1-carboxylate => 2-Succinyl-6-hydroxy-2,4-cyclohexadiene-1-carboxylate + Pyruvate  (cytosol)
   Genes: k141_155_67

56. 4-Hydroxy-L-threonine synthase, EC 4.2.3.1
   H2O + O-Phospho-4-hydroxy-L-threonine => 4-Hydroxy-L-threonine + Phosphate  (cytosol)
   Genes: k141_158_8

57. 4-Hydroxy-L-threonine kinase, EC 2.7.1
   4-Hydroxy-L-threonine + ATP => ADP + H+ + O-Phospho-4-hydroxy-L-threonine  (cytosol)

58. Adenosyl cobinamide kinase, EC 2.7.1.156
   Adenosyl cobinamide + ATP => Adenosyl cobinamide phosphate + ADP + H+  (cytosol)
   Genes: k141_43_170

59. 4-amino-2-methyl-5-phosphomethylpyrimidine synthetase
   5-amino-1-(5-phospho-D-ribosyl)imidazole + H2O + NAD+ => 4-Amino-2-methyl-5-phosphomethylpyrimidine + 2 Formate + 3 H+ + NADH  (cytosol)
   Genes: k141_122_261

60. Phosphomethylpyrimidine kinase, EC 2.7.4.7
   4-Amino-2-methyl-5-phosphomethylpyrimidine + ATP => 2-Methyl-4-amino-5-hydroxymethylpyrimidine diphosphate + ADP  (cytosol)
   Genes: k141_131_119 or k141_63_27

61. Aspartate 1-decarboxylase, EC 4.1.1.11, 4.1.1.15
   L-Aspartate + H+ => Beta-Alanine + CO2  (cytosol)
   Genes: k141_100_2 or k141_115_79

62. Pantothenate synthase, EC 6.3.2.1
   Beta-Alanine + ATP + (R)-Pantoate => AMP + H+ + (R)-Pantothenate + Diphosphate  (cytosol)
   Genes: k141_115_80

63. Pantothenate kinase, EC 2.7.1.33
   ATP + (R)-Pantothenate => D-4'-Phosphopantothenate + ADP + H+  (cytosol)

64. Phosphopantothenate-cysteine ligase, EC 6.3.2.5
   D-4'-Phosphopantothenate + CTP + L-Cysteine => N-((R)-4-Phosphopantothenoyl)-L-cysteine + CMP + H+ + Diphosphate  (cytosol)
   Genes: k141_41_6

65. Phosphopantothenoylcysteine decarboxylase, EC 4.1.1.36
   N-((R)-4-Phosphopantothenoyl)-L-cysteine + H+ => CO2 + Pantetheine 4'-phosphate  (cytosol)
   Genes: k141_41_6

66. Pantetheine-phosphate adenylyltransferase, EC 2.7.7.3
   ATP + H+ + Pantetheine 4'-phosphate => Dephospho-CoA + Diphosphate  (cytosol)
   Genes: k141_16_214

67. Dephospho-CoA kinase, EC 2.7.1.24
   ATP + Dephospho-CoA => ADP + CoA + H+  (cytosol)
   Genes: k141_68_88

68. L-aspartate oxidase
   L-Aspartate + Ubiquinone-8 => H+ + Iminoaspartate + Ubiquinol-8  (cytosol)
   Genes: k141_157_99

69. Quinolinate synthase, EC 2.5.1.72
   Dihydroxyacetone phosphate + Iminoaspartate => 2 H2O + Phosphate + Quinolinate  (cytosol)
   Genes: k141_157_137

70. Nicotinate-nucleotide diphosphorylase (carboxylating), EC 2.4.2.19
   2 H+ + 5-Phospho-alpha-D-ribose 1-diphosphate + Quinolinate => CO2 + Nicotinate D-ribonucleotide + Diphosphate  (cytosol)
   Genes: k141_37_20

71. L-aspartate oxidase
   L-Aspartate + Menaquinone 8 => H+ + Iminoaspartate + Menaquinol 8  (cytosol)
   Genes: k141_157_99

72. L-aspartate oxidase, EC 1.5.99
   L-Aspartate + Fumarate => H+ + Iminoaspartate + Succinate  (cytosol)
   Genes: k141_157_99

73. L-aspartate oxidase, EC 1.4.3.16
   L-Aspartate + O2 => Hydrogen peroxide + H+ + Iminoaspartate  (cytosol)
   Genes: k141_157_99

74. 6-carboxyhexanoate-CoA ligase, EC 6.2.1.14
   ATP + CoA + Pimelate => AMP + Pimeloyl-CoA + Diphosphate  (cytosol)

75. 3,4-Dihydroxy-2-butanone-4-phosphate synthase, EC 4.1.99.12
   D-Ribulose 5-phosphate => 3,4-dihydroxy-2-butanone 4-phosphate + Formate  (cytosol)
   Genes: k141_84_7

76. Riboflavin synthase, EC 2.5.1.78, 2.5.1.9
   4-(1-D-Ribitylamino)-5-aminouracil + 3,4-dihydroxy-2-butanone 4-phosphate => 6,7-Dimethyl-8-(1-D-ribityl)lumazine + 2 H2O + Phosphate  (cytosol)
   Genes: k141_115_101 or k141_86_12 or (k141_115_101 and k141_86_12)

77. Riboflavin synthase, EC 2.5.1.9
   2 6,7-Dimethyl-8-(1-D-ribityl)lumazine => 4-(1-D-Ribitylamino)-5-aminouracil + Riboflavin C17H20N4O6  (cytosol)
   Genes: k141_115_101 or k141_86_12 or (k141_115_101 and k141_86_12)

78. Riboflavin kinase, EC 2.7.1.26
   ATP + Riboflavin C17H20N4O6 => ADP + FMN C17H19N4O9P + H+  (cytosol)
   Genes: k141_16_69

79. FMN adenylyltransferase, EC 2.7.7.2
   ATP + FMN C17H19N4O9P + H+ => FAD + Diphosphate  (cytosol)
   Genes: k141_16_69

80. FMN reductase, EC 1.5.1.-, 1.5.1.38, 1.5.1.39
   FMN C17H19N4O9P + H+ + NADPH => Reduced FMN + NADP+  (cytosol)
   Genes: k141_122_71 or k141_41_55

81. 2 3 dihydroxybenzoylserine hydrolase
   2,3-dihydroxybenzoylserine + H2O => 2,3-Dihydroxybenzoate + L-Serine  (cytosol)

82. 2,3-dihydro-2,3-dihydroxybenzoate dehydrogenase, EC 1.3.1.28
   2,3-Dihydro-2,3-dihydroxybenzoate + NAD+ <=> 2,3-Dihydroxybenzoate + H+ + NADH  (cytosol)
   Genes: k141_67_295

83. 1-Deoxy-D-xylulose kinase, EC 2.7.1
   ATP + 1-deoxy-D-xylulose => ADP + 1-deoxy-D-xylulose 5-phosphate + H+  (cytosol)
   Genes: k141_131_117 or k141_87_9

84. Erythrose 4-phosphate dehydrogenase, EC 1.2.1.72
   D-Erythrose 4-phosphate + H2O + NAD+ <=> 4-Phospho-D-erythronate + 2 H+ + NADH  (cytosol)
   Genes: k141_115_91

85. Erythronate 4-phosphate (4per) dehydrogenase, EC 1.1.1.290
   4-Phospho-D-erythronate + NAD+ <=> H+ + NADH + 2-Oxo-3-hydroxy-4-phosphobutanoate  (cytosol)
   Genes: k141_37_31 or k141_93_119

86. GDP diphosphokinase, EC 2.7.6.5
   ATP + GDP => AMP + H+ + Guanosine 3',5'-bis(diphosphate)  (cytosol)
   Genes: k141_122_300 or k141_40_184

87. Guanosine-3',5'-bis(diphosphate) 3'-diphosphatase, EC 3.1.7.2
   H2O + Guanosine 3',5'-bis(diphosphate) => GDP + Diphosphate  (cytosol)
   Genes: k141_40_184 or k141_87_102

88. Glutathione oxidoreductase, EC 1.8.1.7
   Oxidized glutathione + H+ + NADPH <=> 2 Reduced glutathione + NADP+  (cytosol)
   Genes: k141_16_28 or k141_24_57

89. Formaldehyde glutathione ligase (spontaneous), EC 4.4.1.22
   Formaldehyde + Reduced glutathione <=> Hydroxymethylglutathione  (cytosol)
   Genes: none (spontaneous)

90. Formaldehyde dehydrogenase, EC 1.1.1.284
   Hydroxymethylglutathione + NAD+ <=> S-Formylglutathione + H+ + NADH  (cytosol)
   Genes: k141_63_90 or k141_67_99

91. S-Formylglutathione hydralase, EC 3.1.2.12
   S-Formylglutathione + H2O => Formate + Reduced glutathione + H+  (cytosol)
   Genes: k141_138_81

92. Glutathione hydralase (periplasmic), EC 3.4.19.13
   Reduced glutathione + H2O => Cys Gly + L-Glutamate  (periplasm)

93. GTP cyclohydrolase I, EC 3.5.4.16
   GTP + H2O => 2-Amino-4-hydroxy-6-(erythro-1,2,3-trihydroxypropyl)dihydropteridine triphosphate + Formate + H+  (cytosol)
   Genes: k141_40_96

94. Dihydroneopterin triphosphate pyrophosphatase, EC 3.6.1.67
   2-Amino-4-hydroxy-6-(erythro-1,2,3-trihydroxypropyl)dihydropteridine triphosphate + H2O => Dihydroneopterin monophosphate + H+ + Diphosphate  (cytosol)
   Genes: k141_164_264 or k141_16_343 or k141_77_11

95. Dihydroneopterin monophosphate dephosphorylase, EC 3.6.1.-
   Dihydroneopterin monophosphate + H2O => Dihydroneopterin + Phosphate  (cytosol)
   Genes: k141_164_264 or k141_77_11

96. Dihydroneopterin aldolase reversible, EC 4.1.2.25
   Dihydroneopterin <=> 6-hydroxymethyl dihydropterin + Glycolaldehyde  (cytosol)
   Genes: k141_174_91

97. 6-hydroxymethyl-dihydropterin pyrophosphokinase, EC 2.7.6.3
   6-hydroxymethyl dihydropterin + ATP => 6-hydroxymethyl-dihydropterin pyrophosphate + AMP + H+  (cytosol)
   Genes: k141_157_72 or k141_67_156

98. GTP cyclohydrolase II (25drapp), EC 3.5.4.25
   GTP + 3 H2O => 2,5-Diamino-6-(ribosylamino)-4-(3H)-pyrimidinone 5'-phosphate + Formate + 2 H+ + Diphosphate  (cytosol)
   Genes: k141_84_7

99. Diaminohydroxyphosphoribosylaminopryrimidine deaminase (25drapp), EC 3.5.4.26
   2,5-Diamino-6-(ribosylamino)-4-(3H)-pyrimidinone 5'-phosphate + H2O + H+ => 5-Amino-6-(5'-phosphoribosylamino)uracil + Ammonium  (cytosol)
   Genes: k141_67_235

100. 5-amino-6-(5-phosphoribosylamino)uracil reductase, EC 1.1.1.193
   5-Amino-6-(5'-phosphoribosylamino)uracil + H+ + NADPH => 5-Amino-6-(5'-phosphoribitylamino)uracil + NADP+  (cytosol)
   Genes: k141_67_235

101. Pyrimidine phosphatase, EC 3.1.3.-, 3.1.3.104
   5-Amino-6-(5'-phosphoribitylamino)uracil + H2O => 4-(1-D-Ribitylamino)-5-aminouracil + Phosphate  (cytosol)
   Genes: k141_40_303 or (k141_115_101 and k141_86_12)

102. GTP diphosphokinase, EC 2.7.6.5
   ATP + GTP => AMP + Guanosine 3'-diphosphate 5'-triphosphate + H+  (cytosol)
   Genes: k141_122_300 or k141_40_184

103. Guanosine 3'-diphosphate 5'-triphosphate 3'-diphosphatase, EC 3.1.7.2
   Guanosine 3'-diphosphate 5'-triphosphate + H2O => GTP + Diphosphate  (cytosol)
   Genes: k141_40_184 or k141_87_102

104. Hydroxyethylthiazole kinase, EC 2.7.1.50
   4-Methyl-5-(2-hydroxyethyl)-thiazole + ATP => 4-Methyl-5-(2-phosphoethyl)-thiazole + ADP + H+  (cytosol)
   Genes: k141_122_263 or k141_77_21

105. Hydroxymethylpyrimidine kinase (ATP), EC 2.7.1.49
   4-Amino-5-hydroxymethyl-2-methylpyrimidine + ATP => 4-Amino-2-methyl-5-phosphomethylpyrimidine + ADP + H+  (cytosol)
   Genes: k141_131_119

106. Isochorismate synthase, EC 5.4.4.2
   Chorismate <=> Isochorismate  (cytosol)
   Genes: k141_155_67 or k141_155_68

107. Isochorismatase, EC 3.3.2.1
   H2O + Isochorismate => 2,3-Dihydro-2,3-dihydroxybenzoate + Pyruvate  (cytosol)

108. Lipoate-ATP adenylate transferase, EC 2.7.7.63, 6.3.1.20
   ATP + Lipoate + H+ => Lipoyl-AMP + Diphosphate  (cytosol)
   Genes: k141_23_30

109. Lipoyl-adenylate protein ligase
   Lipoyl-AMP => AMP + Lipoate (protein bound)  (cytosol)
   Genes: k141_23_30

110. 3-methyl-2-oxobutanoate hydroxymethyltransferase, EC 2.1.2.11
   3-Methyl-2-oxobutanoate + H2O + 5,10-Methylenetetrahydrofolate => 2-Dehydropantoate + 5,6,7,8-Tetrahydrofolate  (cytosol)
   Genes: k141_122_298

111. 2-dehydropantoate 2-reductase, EC 1.1.1.169
   2-Dehydropantoate + H+ + NADPH => NADP+ + (R)-Pantoate  (cytosol)
   Genes: k141_43_139

112. NAD diphosphatase, EC 3.6.1.22, 3.6.1.9
   H2O + NAD+ => AMP + 2 H+ + NMN  (cytosol)
   Genes: k141_131_5 or k141_37_2

113. Nicotinamide-nucleotide adenylyltransferase, EC 2.7.7.1, 2.7.7.18
   ATP + H+ + NMN => NAD+ + Diphosphate  (cytosol)
   Genes: k141_43_11

114. Nicotinamide-nucleotide amidase, EC 3.5.1.42
   H2O + NMN => Ammonium + Nicotinate D-ribonucleotide  (cytosol)
   Genes: k141_149_24

115. NAD kinase, EC 2.7.1.23
   ATP + NAD+ => ADP + H+ + NADP+  (cytosol)
   Genes: k141_40_82

116. NAD nucleosidase, EC 3.2.2.5, 3.2.2.6, 3.5.1.-
   H2O + NAD+ => ADPribose + H+ + Nicotinamide  (cytosol)

117. Nicotinamidase, EC 3.5.1.19
   H2O + Nicotinamide => Nicotinate + Ammonium  (cytosol)
   Genes: k141_158_42

118. Nicotinic acid mononucleotide pyrophosphorylase, EC 6.3.4.21
   ATP + H2O + Nicotinate + 5-Phospho-alpha-D-ribose 1-diphosphate => ADP + Nicotinate D-ribonucleotide + Phosphate + Diphosphate  (cytosol)
   Genes: k141_170_10

119. NAD synthase (nh3), EC 6.3.1.5, 6.3.5.1
   ATP + Deamino-NAD+ + Ammonium => AMP + H+ + NAD+ + Diphosphate  (cytosol)
   Genes: k141_57_33

120. Tyrosine lyase, EC 4.1.99.19
   S-Adenosyl-L-methionine + NADPH + L-Tyrosine => P-Cresol + 5'-Deoxyadenosine + Dehydroglycine + H+ + L-Methionine + NADP+  (cytosol)
   Genes: k141_122_262

121. Uroporphyrinogen-III synthase, EC 4.2.1.75
   Hydroxymethylbilane => H2O + Uroporphyrinogen III  (cytosol)

122. Uroporphyrinogen methyltransferase, EC 2.1.1.107
   2 S-Adenosyl-L-methionine + Uroporphyrinogen III => 2 S-Adenosyl-L-homocysteine + Dihydrosirohydrochlorin + H+  (cytosol)
   Genes: k141_158_64

123. Sirohydrochlorin dehydrogenase (NAD), EC 1.3.1.76
   Dihydrosirohydrochlorin + NAD+ => H+ + NADH + Sirohydrochlorin  (cytosol)
   Genes: k141_158_64

124. Sirohydrochlorin ferrochelatase, EC 4.99.1.4
   Fe2+ + Sirohydrochlorin => 3 H+ + Siroheme  (cytosol)
   Genes: k141_158_64

125. Uroporphyrinogen decarboxylase (uroporphyrinogen III), EC 4.1.1.37
   4 H+ + Uroporphyrinogen III => 4 CO2 + Coproporphyrinogen III  (cytosol)

126. Coproporphyrinogen oxidase (O2 required), EC 1.3.3.3
   Coproporphyrinogen III + 2 H+ + O2 => 2 CO2 + 2 H2O + Protoporphyrinogen IX  (cytosol)
   Genes: k141_158_156

127. Protoporphyrinogen oxidase (aerobic), EC 1.3.3.4
   1.5 O2 + Protoporphyrinogen IX => 3 H2O + Protoporphyrin  (cytosol)
   Genes: k141_67_236

128. Ferrochelatase, EC 4.99.1.1
   Fe2+ + Protoporphyrin => 2 H+ + Protoheme  (cytosol)
   Genes: k141_164_344

129. Oxygen Independent coproporphyrinogen-III oxidase, EC 1.3.98.3, 1.3.99.22
   2 S-Adenosyl-L-methionine + Coproporphyrinogen III => 2 CO2 + 2 5'-Deoxyadenosine + 2 L-Methionine + Protoporphyrinogen IX  (cytosol)
   Genes: k141_158_156 or k141_41_39

Genes: k141_158_8, k141_122_86, k141_131_145, k141_131_146, k141_34_9, k141_122_87, k141_43_170, k141_122_347, k141_41_97, k141_115_132, k141_122_261, k141_131_30, k141_41_15, k141_41_98, k141_67_235, k141_100_2, k141_115_79, k141_157_99, k141_77_22, k141_122_234, k141_158_156, k141_41_39, k141_84_7, k141_41_101, k141_67_295, k141_43_104, k141_43_105, k141_86_28, k141_43_9, k141_155_66, k141_155_69, k141_174_91, k141_67_156, k141_157_10, k141_43_123, k141_87_108, k141_164_264, k141_77_11, k141_16_343, k141_68_88, k141_43_139, k141_43_19, k141_40_256, k141_41_50, k141_131_117, k141_87_9, k141_115_91, k141_63_90, k141_67_99, k141_164_344, k141_16_69, k141_122_71, k141_41_55, k141_122_300, k141_40_184, k141_87_102, k141_6_72, k141_86_18, k141_67_233, k141_16_28, k141_24_57, k141_40_96, k141_122_263, k141_77_21, k141_131_119, k141_157_72, k141_155_67, k141_155_68, k141_23_30, k141_16_54, k141_40_52, k141_40_88, k141_122_298, k141_131_5, k141_37_2, k141_40_82, k141_57_33, k141_170_10, k141_43_11, k141_149_24, k141_158_42, k141_37_20, k141_164_280, k141_115_80, k141_174_158, k141_87_71, k141_40_83, k141_37_31, k141_93_119, k141_40_303, k141_115_101, k141_86_12, k141_63_27, k141_41_6, k141_67_236, k141_16_214, k141_157_137, k141_138_81, k141_158_64, k141_16_421, k141_157_149, k141_122_259, k141_122_262, k141_93_61, k141_122_260, k141_122_264, k141_130_73

Subsystem: Cofactor and Prosthetic Group Biosynthesis